AGORA2 Salmonella enterica subsp enterica serovar Typhi str ST0208: Urea cycle
Organism: Salmonella enterica subsp enterica serovar Typhi str ST0208
8 reactions and 17 genes.

1. N-acetylglutamate synthase (ACGS), EC 2.3.1.1
   Acetyl-CoA + L-glutamate -> N-acetyl-L-glutamate(2-) + CoA + H+  (cytosol)
   Genes: 1176487.3.4471_1.peg

2. Acetylornithine deacetylase, reversible (ACODAr), EC 3.5.1.14, 3.5.1.16
   N(2)-acetyl-L-ornithine + H2O <-> Acetate + Ornithine  (cytosol)
   Genes: 1176487.3.4825.peg or 1176487.3.818_10.peg or 1176487.3.879.peg

3. Glycine Amidinotransferase, Cytosolic (GLYAMDTRc), EC 2.1.4.1
   L-arginine + Glycine <-> guanidinoacetic acid + Ornithine  (cytosol)
   Genes: Y3W_RS0103115 or WP_000130175.1 or WP_001072436.1 or Y3W_RS0121975 or Y3W_RS0111385

4. ornithine carbamoyltransferase (OCBT), EC 2.1.3.3
   Carbamoyl phosphate + Ornithine <-> L-citrulline + H+ + phosphate  (cytosol)
   Genes: 1176487.3.2981_21.peg or 1176487.3.2987_21.peg

5. Ornithine Decarboxylase (ORNDC), EC 4.1.1.17
   H+ + Ornithine -> CO2 + Putrescine  (cytosol)
   Genes: WP_000056585.1 or WP_000132306.1 or Y3W_RS0112355 or Y3W_RS0119645

6. Spermidine Synthase (SPMS), EC 2.5.1.16
   S-Adenosylmethioninamine + Putrescine -> 5-Methylthioadenosine + H+ + Spermidine  (cytosol)
   Genes: Y3W_RS0118255

7. N-acetyl-g-glutamyl-phosphate reductase (AGPR), EC 1.2.1.38
   2-acetamido-5-oxopentanoate + NADP+ + phosphate <-> N-acetyl-L-gamma-glutamyl phosphate(3-) + H+ + NADPH  (cytosol)
   Genes: 1176487.3.2768.peg

8. L-Glutamate 5-Semialdehyde Dehydratase (Spontaneous) (G5SADs)
   L-Glutamate 5-semialdehyde -> 1-Pyrroline-5-carboxylate + H2O + H+  (cytosol)